Pentose and glucuronate interconversions in an organism or community that the file does not name
Subsystem of SRR9205925.asm1 (Gibbons-Lab/2021_microbiome_course_data), a genome-scale metabolic model of an organism or community that the file does not name. It holds 3 reactions and 3 genes.
The model file names no subsystems; reactions are grouped by the subsystem or pathway that their identifiers have in BiGG, VMH, KEGG or MetaCyc, so a group may be only a fragment of its pathway.

- Alpha-L-Arabinan (3 subunits) + 2 H2O => 3 L-Arabinose in the extracellular space. Alpha-N-arabinofuranosidase, encoded by k141_23_65.
- L-Arabinose + H+ + NADPH => L Arabinitol + NADP+ in the cytosol. Arabinose reductase (EC 1.1.1.2, 1.1.1.21), encoded by k141_41_128.
- ATP + D-Ribulose => ADP + H+ + D-Ribulose 5-phosphate in the cytosol. D-ribulokinase (D-ribulose) (EC 2.7.1.16, 2.7.1.47), encoded by k141_31_26.

Genes: k141_23_65, k141_41_128, k141_31_26